A KEGG organism pathway
Organism: Microbacterium sp. che218 (Prokaryotes > Bacteria > Actinomycetota > Microbacterium)
The steps and any description are KEGG's general ones. This genome's genes are matched to them by orthology.
Only part of this genome's gene assignments is listed here.

## Reaction sequence 1 (genes listed for only part of it)
1. Pantothenate => D-4'-Phosphopantothenate. ATP + Pantothenate <=> ADP + D-4'-Phosphopantothenate (R03018, EC 2.7.1.33). Catalysed by type I pantothenate kinase: coaA (CHE218_15000).
2. D-4'-Phosphopantothenate => (R)-4'-Phosphopantothenoyl-L-cysteine. Reaction R04230 or R04231.
3. (R)-4'-Phosphopantothenoyl-L-cysteine => Pantetheine 4'-phosphate. Reaction R03269.
4. Pantetheine 4'-phosphate <=> Dephospho-CoA. ATP + Pantetheine 4'-phosphate <=> Diphosphate + Dephospho-CoA (R03035, EC 2.7.7.3). Catalysed by pantetheine-phosphate adenylyltransferase: coaD (CHE218_02650).
5. Dephospho-CoA => CoA. ATP + Dephospho-CoA <=> ADP + CoA (R00130, EC 2.7.1.24). Catalysed by dephospho-CoA kinase: coaE (CHE218_07560).

## Further reactions
- (R)-Pantoate + beta-Alanine => Pantothenate. ATP + (R)-Pantoate + beta-Alanine <=> AMP + Diphosphate + Pantothenate (R02473, EC 6.3.2.1). Catalysed by pantoate--beta-alanine ligase: panC (CHE218_17250).
- Pyruvate => (S)-2-Acetolactate. (S)-2-Acetolactate + CO2 <=> 2 Pyruvate (R00226, EC 2.2.1.6). Catalysed by acetolactate synthase I/III small subunit: ilvN (CHE218_02240).
- (S)-2-Acetolactate => (R)-2,3-Dihydroxy-3-methylbutanoate. (R)-2,3-Dihydroxy-3-methylbutanoate + NADP+ <=> (S)-2-Acetolactate + NADPH + H+ (R04439, EC 1.1.1.86). Catalysed by ketol-acid reductoisomerase: ilvC (CHE218_02250).
- (R)-2,3-Dihydroxy-3-methylbutanoate => 3-Methyl-2-oxobutanoic acid. (R)-2,3-Dihydroxy-3-methylbutanoate <=> 3-Methyl-2-oxobutanoic acid + H2O (R04441, EC 4.2.1.9). Catalysed by dihydroxy-acid dehydratase: ilvD (CHE218_02220).
- 5,6-Dihydrouracil => 3-Ureidopropionate. 5,6-Dihydrouracil + H2O <=> 3-Ureidopropionate (R02269, EC 3.5.2.2). Catalysed by dihydropyrimidinase: hydA (CHE218_33280).
- Pantetheine => Pantetheine 4'-phosphate. ATP + Pantetheine <=> ADP + Pantetheine 4'-phosphate (R02971, EC 2.7.1.33). Catalysed by type I pantothenate kinase: coaA.
- N-((R)-Pantothenoyl)-L-cysteine => (R)-4'-Phosphopantothenoyl-L-cysteine. ATP + N-((R)-Pantothenoyl)-L-cysteine <=> ADP + (R)-4'-Phosphopantothenoyl-L-cysteine (R04391, EC 2.7.1.33). Catalysed by type I pantothenate kinase: coaA.

This pathway is Pantothenate and CoA biosynthesis - Microbacterium sp. che218.
KEGG pathway micm00770
Class: Metabolism > Metabolism of cofactors and vitamins

## Modules complete in this genome
- Valine/isoleucine biosynthesis, pyruvate => valine / 2-oxobutanoate => isoleucine (M00019)
- Coenzyme A biosynthesis, pantothenate => CoA (M00120)
